Pentose phosphate pathway in Thioalkalivibrio paradoxus ARh 1
Subsystem of KBase model GCF_000227685.2, a genome-scale metabolic model of Thioalkalivibrio paradoxus ARh 1. It holds 7 reactions and 7 genes.
The model file names no subsystems; reactions are grouped by the subsystem or pathway that their identifiers have in BiGG, VMH, KEGG or MetaCyc, so a group may be only a fragment of its pathway.

1. Sedoheptulose-7-phosphate:D-glyceraldehyde-3-phosphate glycolaldehyde transferase (rxn01200_c0), EC 2.2.1.1
   Glyceraldehyde3-phosphate + Sedoheptulose7-phosphate <=> ribose-5-phosphate + D-Xylulose5-phosphate  (cytosol)
   Genes: THITH_RS15480

2. D-ribose-5-phosphate aldose-ketose-isomerase (rxn00777_c0), EC 5.3.1.6
   ribose-5-phosphate <=> D-Ribulose5-phosphate  (cytosol)
   Genes: THITH_RS11145

3. D-Ribulose-5-phosphate 3-epimerase (rxn01116_c0), EC 5.1.3.1
   D-Ribulose5-phosphate <=> D-Xylulose5-phosphate  (cytosol)
   Genes: THITH_RS15415

4. ATP:D-ribose-5-phosphate diphosphotransferase (rxn00770_c0), EC 2.7.6.1
   ATP + ribose-5-phosphate <=> AMP + H+ + PRPP  (cytosol)
   Genes: THITH_RS14325

5. beta-D-Glucose-6-phosphate:NADP+ 1-oxoreductase (rxn01975_c0), EC 1.1.1.49
   NADP + beta-D-Glucose 6-phosphate <=> NADPH + H+ + 6-phospho-D-glucono-1-5-lactone  (cytosol)
   Genes: THITH_RS13260

6. 6-Phospho-D-glucono-1,5-lactone lactonohydrolase (rxn01476_c0), EC 3.1.1.31
   H2O + 6-phospho-D-glucono-1-5-lactone => H+ + 6-Phospho-D-gluconate  (cytosol)
   Genes: THITH_RS13265

7. 6-Phospho-D-gluconate:NADP+ 2-oxidoreductase (decarboxylating) (rxn01115_c0), EC 1.1.1.351, 1.1.1.44
   NADP + 6-Phospho-D-gluconate => NADPH + CO2 + D-Ribulose5-phosphate  (cytosol)
   Genes: THITH_RS13255

Genes: THITH_RS11145, THITH_RS15415, THITH_RS13265, THITH_RS14325, THITH_RS13255, THITH_RS15480, THITH_RS13260